Peroxisome - Bartonella sp. A1379B
KEGG pathway bara04146
Organism: Bartonella sp. A1379B (Prokaryotes > Bacteria > Alphaproteobacteria > Bartonella)
Genes are placed on KEGG's reference pathway by orthology. The organism may not use every step.
Class: Cellular Processes > Transport and catabolism

Genes
BA1379B_006230: isocitrate dehydrogenase (NADP) [K00031; EC 1.1.1.42]
BA1379B_008770: superoxide dismutase, Fe-Mn family [K04564; EC 1.15.1.1]
